Cardiolipin Biosynthesis CL(20:3(11Z,14Z,17Z)/18:0/20:2(11Z,14Z)/20:4(5Z,8Z,11Z,14Z)) (SMP0238448)

Organism: Homo sapiens
Category: Metabolite Pathway / Metabolic

Summary:
Cardiolipin (CL) is an important component of the inner mitochondrial membrane where it constitutes about 20% of the total lipid composition. It is essential for the optimal function of numerous enzymes that are involved in mitochondrial energy metabolism (Wikipedia). Cardiolipin biosynthesis occurs mainly in the mitochondria, but there also exists an alternative synthesis route for CDP-diacylglycerol that takes place in the endoplasmic reticulum. This second route may supplement this pathway. All membrane-localized enzymes are coloured dark green in the image. First, dihydroxyacetone phosphate (or glycerone phosphate) from glycolysis is used by the cytosolic enzyme glycerol-3-phosphate dehydrogenase [NAD(+)] to synthesize sn-glycerol 3-phosphate. Second, the mitochondrial outer membrane enzyme glycerol-3-phosphate acyltransferase esterifies an acyl-group to the sn-1 position of sn-glycerol 3-phosphate to form 1-acyl-sn-glycerol 3-phosphate (lysophosphatidic acid or LPA). Third, the enzyme 1-acyl-sn-glycerol-3-phosphate acyltransferase converts LPA into phosphatidic acid (PA or 1,2-diacyl-sn-glycerol 3-phosphate) by esterifying an acyl-group to the sn-2 position of the glycerol backbone. PA is then transferred to the inner mitochondrial membrane to continue cardiolipin synthesis. Fourth, magnesium-dependent phosphatidate cytidylyltransferase catalyzes the conversion of PA into CDP-diacylglycerol. Fifth, CDP-diacylglycerol--glycerol-3-phosphate 3-phosphatidyltransferase synthesizes phosphatidylglycerophosphate (PGP). Sixth, phosphatidylglycerophosphatase and protein-tyrosine phosphatase dephosphorylates PGP to form phosphatidylglycerol (PG). Last, cardiolipin synthase catalyzes the synthesis of cardiolipin by transferring a phosphatidyl group from a second CDP-diacylglycerol to PG. It requires a divalent metal cation cofactor.

Reactions among these elements:
1. Dihydroxyacetone phosphate + NADH => Glycerol 3-phosphate + NAD; enzyme: Glycerol-3-phosphate dehydrogenase [NAD(+)], cytoplasmic (GPD1)

Proteins:
Glycerol-3-phosphate dehydrogenase [NAD(+)], cytoplasmic (GPD1, P21695); 1-Acyl-sn-glycerol-3-phosphate acyltransferase epsilon (AGPAT5, Q9NUQ2); Phosphatidate cytidylyltransferase 2 (CDS2, O95674); CDP-diacylglycerol--glycerol-3-phosphate 3-phosphatidyltransferase, mitochondrial (PGS1, Q32NB8); Phosphatidylglycerophosphatase and protein-tyrosine phosphatase 1 (PTPMT1, Q8WUK0); Cardiolipin synthase (CRLS1, Q9UJA2); Glycerol-3-phosphate acyltransferase

Genes in the diagram:
GPAM

Metabolites:
Coenzyme A; Cytidine monophosphate; Cytidine triphosphate; Dihydroxyacetone phosphate; Eicosatrienoyl-CoA; Glycerol 3-phosphate; Hydrogen Ion; NAD; NADH; PG(16:0/16:0); Phosphate; Pyrophosphate; Stearoyl-CoA; Water

References:
PMID 16678169, PMID 21173190, PMID 22409430, PMID 18238778, PMID 24549054, PMID 7772607, PMID 14702039, PMID 17974005